One subsystem of Lactobacillus_plantarum_WCFS1_SEED_model (Waschina/gapseqEval), a genome-scale metabolic model of Lactiplantibacillus plantarum WCFS1: 5 reactions and 4 genes.
The model file names no subsystems; reactions are grouped by the subsystem or pathway that their identifiers have in BiGG, VMH, KEGG or MetaCyc, so a group may be only a fragment of its pathway.

1. beta-D-Galactosyl-1,4-beta-D-glucosylceramide galactohydrolase, EC 3.2.1.23
   H2O + LacCer ⇌ Galactose + Glucocerebroside  (cytosol_0)
   Genes: fig|220668.9.peg.2886

2. beta-D-Galactosyl-1,4-beta-D-glucosylceramide galactohydrolase, EC 3.2.1.23
   H2O + LacCer ⇌ beta D-Galactose + Glucocerebroside  (cytosol_0)
   Genes: fig|220668.9.peg.2886

3. Sphingomyelin cholinephosphohydrolase, EC 3.1.4.12
   H2O + Sphingomyelin ⇌ H+ + Ceramide + Phosphocholine  (cytosol_0)
   Genes: fig|220668.9.peg.2832

4. Acylneuraminyl hydrolase, EC 3.2.1.18
   Neu5Ac + Cerebroside ⇌ H2O + GM4  (cytosol_0)
   Genes: fig|220668.9.peg.3029

5. CDPcholine:sphingosine cholinephosphotransferase, EC 2.7.8.10
   CDPcholine + Sphingoid ⇌ CMP + H+ + Sphingosyl-phosphocholine  (cytosol_0)
   Genes: fig|220668.9.peg.1537

Genes: fig|220668.9.peg.2886, fig|220668.9.peg.2832, fig|220668.9.peg.3029, fig|220668.9.peg.1537

Subsystem: Sphingolipid metabolism